TYR-DEG-4HPAC in an organism or community that the file does not name
Subsystem of BC (cumbof/muODE), a genome-scale metabolic model of an organism or community that the file does not name. It holds 18 reactions and 4 genes.

reaction | equation | compartment | EC | gene rule | PMID
rxn01564_c0: Tryptamine:oxygen oxidoreductase(deaminating)(flavin-containing) | H2O + O2 + Tryptamine => NH3 + H2O2 + Indoleacetaldehyde | cytosol | 1.4.3.4 | CP022412_2_2573 or CP022412_2_2829 or CP022412_2_856 or CP022412_2_868 | -
rxn01715_c0: Tyramine:oxygen oxidoreductase(deaminating)(flavin-containing) | H2O + O2 + Tyramine => NH3 + H2O2 + 4-Hydroxyphenylacetaldehyde | cytosol | 1.4.3.4 | CP022412_2_2573 or CP022412_2_2829 or CP022412_2_856 or CP022412_2_868 | -
rxn01833_c0: Aminoacetone:oxygen oxidoreductase(deaminating)(flavin-containing) | H2O + O2 + Aminoacetone => NH3 + H2O2 + 2-Oxopropanal | cytosol | 1.4.3.4 | CP022412_2_2573 or CP022412_2_2829 or CP022412_2_856 or CP022412_2_868 | -
rxn01836_c0: 4-[(1R)-2-Amino-1-hydroxyethyl]-1,2-benzenediol:oxygen oxidoreductase(deaminating)(flavin-containing) | H2O + O2 + Arterenol => NH3 + H2O2 + 3,4-Dihydroxymandelaldehyde | cytosol | 1.4.3.4 | CP022412_2_2573 or CP022412_2_2829 or CP022412_2_856 or CP022412_2_868 | -
rxn01903_c0: Phenethylamine:oxygen oxidoreductase (deaminating) | H2O + O2 + Phenethylamine => NH3 + H2O2 + alpha-Tolualdehyde | cytosol | 1.4.3.4 | CP022412_2_2573 or CP022412_2_2829 or CP022412_2_856 or CP022412_2_868 | -
rxn02081_c0: 5-Hydroxytryptamine:oxygen oxidoreductase(deaminating)(flavin-containing) | H2O + O2 + Serotonin => NH3 + H2O2 + 5-Hydroxyindoleacetaldehyde | cytosol | 1.4.3.4 | CP022412_2_2573 or CP022412_2_2829 or CP022412_2_856 or CP022412_2_868 | -
rxn02087_c0: 4-[(1R)-1-Hydroxy-2-(methylamino)ethyl]-1,2-benzenediol:oxygen oxidoreductase(deaminating)(flavin-containing) | H2O + O2 + L-Adrenaline => H2O2 + 3,4-Dihydroxymandelaldehyde + Methanamine | cytosol | 1.4.3.4 | CP022412_2_2573 or CP022412_2_2829 or CP022412_2_856 or CP022412_2_868 | -
rxn02826_c0: N-Acetylputrescine:oxygen oxidoreductase(deaminating)(flavin-containing) | H2O + O2 + N-Acetylputrescine => NH3 + H2O2 + N4-Acetylaminobutanal | cytosol | 1.4.3.4 | CP022412_2_2573 or CP022412_2_2829 or CP022412_2_856 or CP022412_2_868 | -
rxn02993_c0: 4-(2-Aminoethyl)-1,2-benzenediol:oxygen oxidoreductase(deaminating)(flavin-containing) | H2O + O2 + Dopamine => NH3 + H2O2 + Protocatechuatealdehyde | cytosol | 1.4.3.4 | CP022412_2_2573 or CP022412_2_2829 or CP022412_2_856 or CP022412_2_868 | -
rxn03195_c0: N-Methylhistamine:oxygen oxidoreductase (deaminating) (copper-containing) | H2O + O2 + 3-Methylhistamine => NH3 + H2O2 + Methylimidazoleacetaldehyde | cytosol | 1.4.3.4 | CP022412_2_2573 or CP022412_2_2829 or CP022412_2_856 or CP022412_2_868 | -
rxn03342_c0: 3-Methoxytyramine:oxygen oxidoreductase (deaminating) (copper-containing) | H2O + O2 + 3-Methoxytyramine => NH3 + H2O2 + 3-Methoxy-4-hydroxyphenylacetaldehyde | cytosol | 1.4.3.4 | CP022412_2_2573 or CP022412_2_2829 or CP022412_2_856 or CP022412_2_868 | -
rxn03345_c0: L-Normetanephrine:oxygen oxidoreductase (deaminating) (copper-containing) | H2O + O2 + L-Normetanephrine => NH3 + H2O2 + 3-Methoxy-4-hydroxyphenylglycolaldehyde | cytosol | 1.4.3.4 | CP022412_2_2573 or CP022412_2_2829 or CP022412_2_856 or CP022412_2_868 | -
rxn03346_c0: L-Metanephrine:oxygen oxidoreductase (deaminating) (flavin-containing) | H2O + O2 + L-Metanephrine => H2O2 + Methanamine + 3-Methoxy-4-hydroxyphenylglycolaldehyde | cytosol | 1.4.3.4 | CP022412_2_2573 or CP022412_2_2829 or CP022412_2_856 or CP022412_2_868 | -
rxn03358_c0: 3-Hydroxykynurenamine:oxygen oxidoreductase(deaminating)(flavin-containing) | O2 + 3-Hydroxykynurenamine => NH3 + H2O2 + Quinoline-4,8-diol | cytosol | 1.4.3.4 | CP022412_2_2573 or CP022412_2_2829 or CP022412_2_856 or CP022412_2_868 | -
rxn03359_c0: 5-Hydroxykynurenamine:oxygen oxidoreductase(deaminating)(flavin-containing) | O2 + 5-Hydroxykynurenamine => NH3 + H2O2 + Quinoline-4,6-diol | cytosol | 1.4.3.4 | CP022412_2_2573 or CP022412_2_2829 or CP022412_2_856 or CP022412_2_868 | -
rxn11875_c0: didemethylcitalopram:oxygen oxidoreductase(deaminating)(flavin-containing) | H2O + O2 + Didemethylcitalopram => NH3 + H2O2 + Citalopram aldehyde | cytosol | 1.4.3.4 | CP022412_2_2573 or CP022412_2_2829 or CP022412_2_856 or CP022412_2_868 | -
rxn12038_c0: Citalopram:oxygen oxidoreductase(deaminating)(flavin-containing) | H2O + O2 + Citalopram => H2O2 + Citalopram aldehyde + (CH3)2NH | cytosol | 1.4.3.4 | CP022412_2_2573 or CP022412_2_2829 or CP022412_2_856 or CP022412_2_868 | -
rxn12039_c0: Demethylcitalopram:oxygen oxidoreductase(deaminating)(flavin-containing) | H2O + O2 + Demethylcitalopram => H2O2 + Methanamine + Citalopram aldehyde | cytosol | 1.4.3.4 | CP022412_2_2573 or CP022412_2_2829 or CP022412_2_856 or CP022412_2_868 | -